RNA polymerase - Aminobacter sp. MDW-2
KEGG pathway amiw03020
Organism: Aminobacter sp. MDW-2 (Prokaryotes > Bacteria > Alphaproteobacteria > Aminobacter)
Projected from a reference pathway through KEGG orthologs, so not all of it need apply to this organism.
Only part of this genome's gene assignments is listed here.
Class: Genetic Information Processing > Transcription

[Genes]
* H5P29_18680: DNA-directed RNA polymerase subunit alpha [K03040; EC 2.7.7.6]
* rpoB (H5P29_18510): DNA-directed RNA polymerase subunit beta [K03043; EC 2.7.7.6]
* rpoC (H5P29_18515): DNA-directed RNA polymerase subunit beta' [K03046; EC 2.7.7.6]
